Pathway: 2-Oxocarboxylic acid metabolism - Cicer arietinum (chickpea)
KEGG pathway cam01210
Organism: Cicer arietinum (chickpea) (Eukaryotes > Plants > Eudicots > Pea family)
Genes are placed on KEGG's reference pathway by orthology. The organism may not use every step.
Class: Pathway map

[Valine/isoleucine biosynthesis, pyruvate => valine / 2-oxobutanoate => isoleucine (module M00019, complete in this genome)]
Step 1: Pyruvate => (S)-2-Acetolactate. (S)-2-Acetolactate + CO2 <=> 2 Pyruvate (R00226, EC 2.2.1.6). Catalysed by acetolactate synthase I/II/III large subunit: 101502668, 101513951; acetolactate synthase I/III small subunit: 101496557, 101497674, 101508152.
Step 2: (S)-2-Acetolactate <=> 3-Hydroxy-3-methyl-2-oxobutanoic acid (R05071, EC 1.1.1.86). Catalysed by ketol-acid reductoisomerase: 101502687, 101511903.
Step 3: 3-Hydroxy-3-methyl-2-oxobutanoic acid => (R)-2,3-Dihydroxy-3-methylbutanoate. (R)-2,3-Dihydroxy-3-methylbutanoate + NADP+ <=> 3-Hydroxy-3-methyl-2-oxobutanoic acid + NADPH + H+ (R04440, EC 1.1.1.86). Catalysed by ketol-acid reductoisomerase: 101502687, 101511903.
Alternative to steps 2-3: (S)-2-Acetolactate => (R)-2,3-Dihydroxy-3-methylbutanoate. (R)-2,3-Dihydroxy-3-methylbutanoate + NADP+ <=> (S)-2-Acetolactate + NADPH + H+ (R04439, EC 1.1.1.86). Catalysed by ketol-acid reductoisomerase: 101502687, 101511903.
Step 4: (R)-2,3-Dihydroxy-3-methylbutanoate => 3-Methyl-2-oxobutanoic acid. (R)-2,3-Dihydroxy-3-methylbutanoate <=> 3-Methyl-2-oxobutanoic acid + H2O (R04441, EC 4.2.1.9). Catalysed by dihydroxy-acid dehydratase: 101495582.
Step 5: 3-Methyl-2-oxobutanoic acid <=> L-Valine. L-Valine + 2-Oxoglutarate <=> 3-Methyl-2-oxobutanoic acid + L-Glutamate (R01214, EC 2.6.1.42). Catalysed by branched-chain amino acid aminotransferase: 101491461, 101496337, 101498090, 101498640, 101510007.
Step 6: New starting compound: 2-Oxobutanoate => (S)-2-Aceto-2-hydroxybutanoate. Pyruvate + 2-Oxobutanoate <=> (S)-2-Aceto-2-hydroxybutanoate + CO2 (R08648, EC 2.2.1.6). Catalysed by acetolactate synthase I/II/III large subunit: 101502668, 101513951; acetolactate synthase I/III small subunit: 101496557, 101497674, 101508152.
Step 7: (S)-2-Aceto-2-hydroxybutanoate <=> (R)-3-Hydroxy-3-methyl-2-oxopentanoate (R05069, EC 1.1.1.86). Catalysed by ketol-acid reductoisomerase: 101502687, 101511903.
Step 8: (R)-3-Hydroxy-3-methyl-2-oxopentanoate => (R)-2,3-Dihydroxy-3-methylpentanoate. (R)-2,3-Dihydroxy-3-methylpentanoate + NADP+ <=> (R)-3-Hydroxy-3-methyl-2-oxopentanoate + NADPH + H+ (R05068, EC 1.1.1.86). Catalysed by ketol-acid reductoisomerase: 101502687, 101511903.
Step 9: (R)-2,3-Dihydroxy-3-methylpentanoate => (S)-3-Methyl-2-oxopentanoic acid. (R)-2,3-Dihydroxy-3-methylpentanoate <=> (S)-3-Methyl-2-oxopentanoic acid + H2O (R05070, EC 4.2.1.9). Catalysed by dihydroxy-acid dehydratase: 101495582.
Step 10: (S)-3-Methyl-2-oxopentanoic acid <=> L-Isoleucine. L-Isoleucine + 2-Oxoglutarate <=> (S)-3-Methyl-2-oxopentanoic acid + L-Glutamate (R02199, EC 2.6.1.42). Catalysed by branched-chain amino acid aminotransferase: 101491461, 101496337, 101498090, 101498640, 101510007.

[Citrate cycle, first carbon oxidation, oxaloacetate => 2-oxoglutarate (module M00010, complete in this genome)]
Step 1: Oxaloacetate + Acetyl-CoA => Citrate. Citrate + CoA <=> Acetyl-CoA + H2O + Oxaloacetate (R00351, EC 2.3.3.1). Catalysed by citrate synthase: 101498014, 101500149, 101508357.
Step 2: Citrate => Isocitrate. Citrate <=> cis-Aconitate + H2O (R01325, EC 4.2.1.3). Catalysed by aconitate hydratase: 101495121, 101507957, 101515627. Then: Isocitrate <=> cis-Aconitate + H2O (R01900, EC 4.2.1.3). Catalysed by aconitate hydratase: 101495121, 101507957, 101515627. Alternatively: Citrate <=> Isocitrate (R01324, EC 4.2.1.3). Catalysed by aconitate hydratase: 101495121, 101507957, 101515627.
Step 3: Isocitrate => 2-Oxoglutarate. Isocitrate + NADP+ <=> Oxalosuccinate + NADPH + H+ (R01899, EC 1.1.1.42). Catalysed by isocitrate dehydrogenase: 101490341, 101490353, 101498989. Then: Oxalosuccinate <=> 2-Oxoglutarate + CO2 (R00268, EC 1.1.1.42). Catalysed by isocitrate dehydrogenase: 101490341, 101490353, 101498989. Alternatively: Isocitrate + NADP+ <=> 2-Oxoglutarate + CO2 + NADPH + H+ (R00267, EC 1.1.1.42). Catalysed by isocitrate dehydrogenase: 101490341, 101490353, 101498989. Alternatively: Isocitrate + NAD+ <=> 2-Oxoglutarate + CO2 + NADH + H+ (R00709, EC 1.1.1.41). Catalysed by isocitrate dehydrogenase (NAD+): 101491000, 101493754, 101507911, 101513648.

[Ornithine biosynthesis, glutamate => ornithine (module M00028, complete in this genome)]
Step 1: L-Glutamate => N-Acetyl-L-glutamate. Acetyl-CoA + L-Glutamate <=> CoA + N-Acetyl-L-glutamate (R00259, EC 2.3.1.1). Catalysed by glutamate N-acetyltransferase / amino-acid N-acetyltransferase: 101501894; amino-acid N-acetyltransferase: 101489253.
Step 2: N-Acetyl-L-glutamate => N-Acetyl-L-glutamate 5-phosphate. ATP + N-Acetyl-L-glutamate <=> ADP + N-Acetyl-L-glutamate 5-phosphate (R02649, EC 2.7.2.8). Catalysed by acetylglutamate kinase: 101502147.
Step 3: N-Acetyl-L-glutamate 5-phosphate => N-Acetyl-L-glutamate 5-semialdehyde. N-Acetyl-L-glutamate 5-semialdehyde + Orthophosphate + NADP+ <=> N-Acetyl-L-glutamate 5-phosphate + NADPH + H+ (R03443, EC 1.2.1.38). Catalysed by N-acetyl-gamma-glutamyl-phosphate reductase: 101514584.
Step 4: N-Acetyl-L-glutamate 5-semialdehyde => N-Acetylornithine. N-Acetylornithine + 2-Oxoglutarate <=> N-Acetyl-L-glutamate 5-semialdehyde + L-Glutamate (R02283, EC 2.6.1.11). Catalysed by acetylornithine aminotransferase: 101512694.
Step 5: N-Acetylornithine => L-Ornithine. N-Acetylornithine + H2O <=> Acetate + L-Ornithine (R00669, EC 3.5.1.14, 3.5.1.16). Catalysed by acetylornithine deacetylase: 101505292; aminoacylase: 101489624. Alternatively: N-Acetylornithine + L-Glutamate <=> L-Ornithine + N-Acetyl-L-glutamate (R02282, EC 2.3.1.35). Catalysed by glutamate N-acetyltransferase / amino-acid N-acetyltransferase: 101501894.

[Leucine biosynthesis, 2-oxoisovalerate => 2-oxoisocaproate (module M00432, complete in this genome)]
Step 1: 3-Methyl-2-oxobutanoic acid + Acetyl-CoA => alpha-Isopropylmalate. alpha-Isopropylmalate + CoA <=> Acetyl-CoA + 3-Methyl-2-oxobutanoic acid + H2O (R01213, EC 2.3.3.13). Catalysed by 2-isopropylmalate synthase: 101494159, 101501256.
Step 2: alpha-Isopropylmalate => (2R,3S)-3-Isopropylmalate. alpha-Isopropylmalate <=> 2-Isopropylmaleate + H2O (R03968, EC 4.2.1.33). Catalysed by 3-isopropylmalate/(R)-2-methylmalate dehydratase large subunit: 101494361, 101504264; 3-isopropylmalate/(R)-2-methylmalate dehydratase small subunit: 101505367. Then: (2R,3S)-3-Isopropylmalate <=> 2-Isopropylmaleate + H2O (R04001, EC 4.2.1.33). Catalysed by 3-isopropylmalate/(R)-2-methylmalate dehydratase large subunit: 101494361, 101504264; 3-isopropylmalate/(R)-2-methylmalate dehydratase small subunit: 101505367.
Step 3: (2R,3S)-3-Isopropylmalate => 4-Methyl-2-oxopentanoate. (2R,3S)-3-Isopropylmalate + NAD+ <=> (2S)-2-Isopropyl-3-oxosuccinate + NADH + H+ (R04426, EC 1.1.1.85). Catalysed by 3-isopropylmalate dehydrogenase: 101502483. Then: 4-Methyl-2-oxopentanoate + CO2 <=> (2S)-2-Isopropyl-3-oxosuccinate (R01652). Non-enzymatic.

[Isoleucine biosynthesis, pyruvate => 2-oxobutanoate (module M00535, partly present)]
Step 1: Pyruvate => (R)-2-Methylmalate. Reaction R07399. No gene is listed for this step.
Step 2: (R)-2-Methylmalate => 2-Methylmaleate. (R)-2-Methylmalate <=> 2-Methylmaleate + H2O (R03896, EC 4.2.1.35). Catalysed by 3-isopropylmalate/(R)-2-methylmalate dehydratase large subunit: 101494361, 101504264; 3-isopropylmalate/(R)-2-methylmalate dehydratase small subunit: 101505367.
Step 3: 2-Methylmaleate => D-erythro-3-Methylmalate. 2-Methylmaleate + H2O <=> D-erythro-3-Methylmalate (R03898, EC 4.2.1.35). Catalysed by 3-isopropylmalate/(R)-2-methylmalate dehydratase large subunit: 101494361, 101504264; 3-isopropylmalate/(R)-2-methylmalate dehydratase small subunit: 101505367.
Step 4: D-erythro-3-Methylmalate => 2-Oxobutanoate. 2-Oxobutanoate + CO2 + NADH + H+ <=> D-erythro-3-Methylmalate + NAD+ (R00994, EC 1.1.1.85). Catalysed by 3-isopropylmalate dehydrogenase: 101502483.

[Further reactions]
L-Aspartate => 4-Phospho-L-aspartate. ATP + L-Aspartate <=> ADP + 4-Phospho-L-aspartate (R00480, EC 2.7.2.4). Catalysed by aspartate kinase: 101505311, 101512626.
4-Phospho-L-aspartate => L-Aspartate 4-semialdehyde. L-Aspartate 4-semialdehyde + Orthophosphate + NADP+ <=> 4-Phospho-L-aspartate + NADPH + H+ (R02291, EC 1.2.1.11). Catalysed by aspartate-semialdehyde dehydrogenase: 101515682.
2-Oxoglutarate <=> L-Glutamate. L-Alanine + 2-Oxoglutarate <=> Pyruvate + L-Glutamate (R00258, EC 2.6.1.2). Catalysed by alanine transaminase: 101489034; glutamate--glyoxylate aminotransferase: 101508288.
Links 2-Oxoglutarate + L-Phenylalanine and L-Glutamate + Phenylpyruvate. L-Phenylalanine + 2-Oxoglutarate <=> Phenylpyruvate + L-Glutamate (R00694, EC 2.6.1.1). Catalysed by aspartate aminotransferase, chloroplastic: 101497409; aspartate aminotransferase, cytoplasmic: 101506203; aspartate aminotransferase, mitochondrial: 101504941.
Links 2-Oxoglutarate + L-Tyrosine and L-Glutamate + 3-(4-Hydroxyphenyl)pyruvate. L-Tyrosine + 2-Oxoglutarate <=> 3-(4-Hydroxyphenyl)pyruvate + L-Glutamate (R00734, EC 2.6.1.1). Catalysed by aspartate aminotransferase, chloroplastic: 101497409; aspartate aminotransferase, cytoplasmic: 101506203; aspartate aminotransferase, mitochondrial: 101504941.
2-Oxoglutarate => Succinyl-CoA. 2-Oxoglutarate + CoA + NAD+ <=> Succinyl-CoA + CO2 + NADH + H+ (R08549, EC 1.2.1.105). Catalysed by 2-oxoglutarate dehydrogenase E1 component: 101492202, 101512380; dihydrolipoyl dehydrogenase: 101489871, 101491485, 101506895; 2-oxoglutarate dehydrogenase E2 component (dihydrolipoamide succinyltransferase): 101509571.
2-Oxoadipate => Glutaryl-CoA. 2-Oxoadipate + CoA + NAD+ <=> Glutaryl-CoA + CO2 + NADH + H+ (R01933, EC 1.2.1.-). Catalysed by dihydrolipoyl dehydrogenase: 101489871, 101491485, 101506895; 2-oxoglutarate dehydrogenase E2 component (dihydrolipoamide succinyltransferase): 101509571.
Pyruvate => Acetyl-CoA. Pyruvate + CoA + NAD+ <=> Acetyl-CoA + CO2 + NADH + H+ (R00209, EC 1.2.1.104). Catalysed by pyruvate dehydrogenase E1 component subunit alpha: 101493141, 101497839, 101502752, 101514768; pyruvate dehydrogenase E1 component subunit beta: 101502417, 101507207; dihydrolipoyl dehydrogenase: 101489871, 101491485, 101506895; pyruvate dehydrogenase E2 component (dihydrolipoyllysine-residue acetyltransferase): 101488516, 101492264, 101502335, 101509180.
3-Methyl-2-oxobutanoic acid => 2-Methylpropanoyl-CoA. 3-Methyl-2-oxobutanoic acid + CoA + NAD+ <=> 2-Methylpropanoyl-CoA + CO2 + NADH + H+ (R01210, EC 1.2.1.25). Catalysed by 2-oxoisovalerate dehydrogenase E1 component subunit alpha: 101489436, 101510488; 2-oxoisovalerate dehydrogenase E1 component subunit beta: 101489657; dihydrolipoyl dehydrogenase: 101489871, 101491485, 101506895; 2-oxoisovalerate dehydrogenase E2 component (dihydrolipoyl transacylase): 101490976.
2-Oxobutanoate <=> (S)-2-Aminobutanoate. (S)-2-Aminobutanoate + 2-Oxoglutarate <=> 2-Oxobutanoate + L-Glutamate (R10991, EC 2.6.1.42). Catalysed by branched-chain amino acid aminotransferase: 101491461, 101496337, 101498090, 101498640, 101510007.
2-Oxobutanoate <=> (S)-2-Aminobutanoate. L-Alanine + 2-Oxobutanoate <=> Pyruvate + (S)-2-Aminobutanoate (R10992, EC 2.6.1.44). Catalysed by alanine-glyoxylate transaminase / (R)-3-amino-2-methylpropionate-pyruvate transaminase: 101488709, 101493970, 101494593.
(S)-3-Methyl-2-oxopentanoic acid => (S)-2-Methylbutanoyl-CoA. (S)-3-Methyl-2-oxopentanoic acid + CoA + NAD+ <=> (S)-2-Methylbutanoyl-CoA + CO2 + NADH + H+ (R03171, EC 1.2.1.25). Catalysed by 2-oxoisovalerate dehydrogenase E1 component subunit alpha: 101489436, 101510488; 2-oxoisovalerate dehydrogenase E1 component subunit beta: 101489657; dihydrolipoyl dehydrogenase: 101489871, 101491485, 101506895; 2-oxoisovalerate dehydrogenase E2 component (dihydrolipoyl transacylase): 101490976.
Oxaloacetate <=> L-Aspartate. L-Aspartate + 2-Oxoglutarate <=> Oxaloacetate + L-Glutamate (R00355, EC 2.6.1.1). Catalysed by aspartate aminotransferase, chloroplastic: 101497409; aspartate aminotransferase, cytoplasmic: 101506203; aspartate aminotransferase, mitochondrial: 101504941.
alpha-Isopropylmalate => (2R,3S)-3-Isopropylmalate. (2R,3S)-3-Isopropylmalate <=> alpha-Isopropylmalate (R10170, EC 4.2.1.33). Catalysed by 3-isopropylmalate/(R)-2-methylmalate dehydratase large subunit: 101494361, 101504264; 3-isopropylmalate/(R)-2-methylmalate dehydratase small subunit: 101505367.
(2R,3S)-3-Isopropylmalate => 4-Methyl-2-oxopentanoate. (2R,3S)-3-Isopropylmalate + NAD+ <=> 4-Methyl-2-oxopentanoate + CO2 + NADH + H+ (R10052, EC 1.1.1.85). Catalysed by 3-isopropylmalate dehydrogenase: 101502483.
4-Methyl-2-oxopentanoate <=> L-Leucine. L-Leucine + 2-Oxoglutarate <=> 4-Methyl-2-oxopentanoate + L-Glutamate (R01090, EC 2.6.1.42). Catalysed by branched-chain amino acid aminotransferase: 101491461, 101496337, 101498090, 101498640, 101510007.
4-Methyl-2-oxopentanoate => 3-Methylbutanoyl-CoA. 4-Methyl-2-oxopentanoate + CoA + NAD+ <=> 3-Methylbutanoyl-CoA + CO2 + NADH + H+ (R01651, EC 1.2.1.25). Catalysed by 2-oxoisovalerate dehydrogenase E1 component subunit alpha: 101489436, 101510488; 2-oxoisovalerate dehydrogenase E1 component subunit beta: 101489657; dihydrolipoyl dehydrogenase: 101489871, 101491485, 101506895; 2-oxoisovalerate dehydrogenase E2 component (dihydrolipoyl transacylase): 101490976.
L-Alanine <=> Pyruvate. L-Alanine + Glyoxylate <=> Pyruvate + Glycine (R00369, EC 2.6.1.44). Catalysed by alanine-glyoxylate transaminase / (R)-3-amino-2-methylpropionate-pyruvate transaminase: 101488709, 101493970, 101494593; alanine-glyoxylate transaminase / serine-glyoxylate transaminase / serine-pyruvate transaminase: 101491355, 101510661; glutamate--glyoxylate aminotransferase: 101508288.
Indolylmethylthiohydroximate => Indolylmethyl-desulfoglucosinolate. Indolylmethylthiohydroximate + UDP-glucose <=> Indolylmethyl-desulfoglucosinolate + UDP (R08164, EC 2.4.1.195). Catalysed by N-hydroxythioamide S-beta-glucosyltransferase: 101500102.
2-(2'-Methylthio)ethylmalic acid <=> 3-(2'-Methylthio)ethylmalic acid (R08620, EC 4.2.1.170). Catalysed by 3-isopropylmalate/(R)-2-methylmalate dehydratase large subunit: 101494361, 101504264.
Links 2-Oxo-5-methylthiopentanoic acid and Homomethionine. 2-Oxo-5-methylthiopentanoic acid + L-Amino acid <=> Homomethionine + 2-Oxo acid (R08622, EC 2.6.1.-). Catalysed by branched-chain amino acid aminotransferase: 101491461, 101496337, 101498090, 101498640, 101510007.
4-Methylthiobutylthiohydroximate => 3-Methylthiopropyl-desulfoglucosinolate. 4-Methylthiobutylthiohydroximate + UDP-glucose <=> 3-Methylthiopropyl-desulfoglucosinolate + UDP (R08668, EC 2.4.1.195). Catalysed by N-hydroxythioamide S-beta-glucosyltransferase: 101500102.
2-(3'-Methylthio)propylmalic acid <=> 3-(3'-Methylthio)propylmalic acid (R08624, EC 4.2.1.170). Catalysed by 3-isopropylmalate/(R)-2-methylmalate dehydratase large subunit: 101494361, 101504264.
Links 2-Oxo-6-methylthiohexanoic acid and Dihomomethionine. 2-Oxo-6-methylthiohexanoic acid + L-Amino acid <=> Dihomomethionine + 2-Oxo acid (R08626, EC 2.6.1.-). Catalysed by branched-chain amino acid aminotransferase: 101491461, 101496337, 101498090, 101498640, 101510007.
2-(4'-Methylthio)butylmalic acid <=> 3-(4'-Methylthio)butylmalic acid (R08628, EC 4.2.1.170). Catalysed by 3-isopropylmalate/(R)-2-methylmalate dehydratase large subunit: 101494361, 101504264.
2-(5'-Methylthio)pentylmalic acid <=> 3-(5'-Methylthio)pentylmalic acid (R08634, EC 4.2.1.170). Catalysed by 3-isopropylmalate/(R)-2-methylmalate dehydratase large subunit: 101494361, 101504264.
2-(6'-Methylthio)hexylmalic acid <=> 3-(6'-Methylthio)hexylmalic acid (R08641, EC 4.2.1.170). Catalysed by 3-isopropylmalate/(R)-2-methylmalate dehydratase large subunit: 101494361, 101504264.
2-(7'-Methylthio)heptylmalic acid <=> 3-(7'-Methylthio)heptylmalic acid (R08645, EC 4.2.1.170). Catalysed by 3-isopropylmalate/(R)-2-methylmalate dehydratase large subunit: 101494361, 101504264.
Phenylacetothiohydroximate => Benzyl-desulfoglucosinolate. UDP-glucose + Phenylacetothiohydroximate <=> UDP + Desulfoglucotropeolin (R03213, EC 2.4.1.195). Catalysed by N-hydroxythioamide S-beta-glucosyltransferase: 101500102.

[Modules complete in this genome]
Valine/isoleucine biosynthesis, pyruvate => valine / 2-oxobutanoate => isoleucine (M00019)
Ornithine biosynthesis, glutamate => ornithine (M00028)
Citrate cycle, first carbon oxidation, oxaloacetate => 2-oxoglutarate (M00010)
Citrate cycle, second carbon oxidation, 2-oxoglutarate => oxaloacetate (M00011)
Leucine biosynthesis, 2-oxoisovalerate => 2-oxoisocaproate (M00432)
Pyruvate oxidation, pyruvate => acetyl-CoA (M00307)
